Inositol phosphate metabolism in Nocardia brasiliensis
Subsystem of 37326.9 (emmamglass/ProbioticsAndWomensHealth), a genome-scale metabolic model of Nocardia brasiliensis. It holds 8 reactions and 12 genes.
The model file names no subsystems; reactions are grouped by the subsystem or pathway that their identifiers have in BiGG, VMH, KEGG or MetaCyc, so a group may be only a fragment of its pathway.
Identifiers like nbr:O3I_031800 are KEGG genes, often of other species, which seem to stand in for this genome's matching genes.

1. 5-Deoxy-Glucuranate Isomerase (rxn12146_c), EC 5.3.1.-
   5-Deoxy glucuronic acid <-> DKH  (cytosol)
   Genes: nbr:O3I_031800

2. D-Chiro-Inositol:Nad+ Oxidoreductase (rxn16798_c), EC 1.1.1.18, 1.1.1.369
   (+)-chiro-inositol + NAD <-> (2R,3R,4S,5S,6R)-2,3,4,5,6-pentahydroxycyclohexanone + NADH + H+  (cytosol)
   Genes: nbr:O3I_031835 or ddr:Deide_3p01930

3. 3D-(3,5/4)-Trihydroxycyclohexane-1,2-Dione Acylhydrolase (Decyclizing) (rxn12147_c), EC 3.7.1.-, 3.7.1.22
   H+ + 5-Deoxy glucuronic acid -> H2O + DKDI  (cytosol)
   Genes: nbr:O3I_031795

4. 1D-myo-Inositol 1-phosphate phosphohydrolase (rxn30897_c), EC 3.1.3.25
   Inositol 1-phosphate + H2O -> Phosphate + L-Inositol  (cytosol)
   Genes: nbr:O3I_028345 or nbr:O3I_029475 or nbr:O3I_012350

5. 1D-myo-Inositol 4-phosphate phosphohydrolase (rxn28169_c), EC 3.1.3.25
   Inositol 4-phosphate + H2O -> Phosphate + L-Inositol  (cytosol)
   Genes: nbr:O3I_028345 or nbr:O3I_029475 or nbr:O3I_012350

6. scyllo-inositol:NADP+ oxidoreductase (rxn16801_c), EC 1.1.1.-, 1.1.1.371
   scyllo-Inositol + NADP <-> NADPH + H+ + 2-Inosose  (cytosol)
   Genes: nbr:O3I_016870

7. 2,4,6/3,5-Pentahydroxycyclohexanone hydro-lyase (rxn02007_c), EC 4.2.1.44
   2-Inosose -> DKDI + H2O  (cytosol)
   Genes: smq:SinmeB_5932 or woc:BA177_04040 or nbr:O3I_031825

8. ATP:5-dehydro-2-deoxy-D-gluconate 6-phosphotransferase (rxn03023_c), EC 2.7.1.92
   5-Dehydro-2-deoxy-D-gluconate + ATP <-> DKHP + ADP + H+  (cytosol)
   Genes: nbr:O3I_031805

Genes: nbr:O3I_031800, smq:SinmeB_5932, woc:BA177_04040, nbr:O3I_031825, nbr:O3I_031835, ddr:Deide_3p01930, nbr:O3I_031795, nbr:O3I_028345, nbr:O3I_029475, nbr:O3I_012350, nbr:O3I_016870, nbr:O3I_031805